One subsystem of BbovisT2Bo (maureencarey/paradigm), a genome-scale metabolic model of an organism or community that the file does not name: 3 reactions and 3 genes.
The model file names no subsystems; reactions are grouped by the subsystem or pathway that their identifiers have in BiGG, VMH, KEGG or MetaCyc, so a group may be only a fragment of its pathway.

1. Sulfate adenylyltransferase, EC 2.7.7.4
   ATP + H+ + Sulfate => Adenosine 5'-phosphosulfate + Diphosphate  (cytosol)
   Genes: BBOV_II000640-t26_1-p1 or BBOV_IV010620-t26_1-p1
   Rhea 18136, 18133; KEGG R00529; MetaNetX MNXR104240

2. Nucleoside-diphosphate kinase (ATP dIDP), EC 2.7.4.6
   ATP + DIDP; 2'-deoxyinosine-5'-diphosphate(3-) => ADP + DITP(4-)  (cytosol)
   Genes: BBOV_III005290-t26_1-p1
   Rhea 30941, 30940; KEGG R03530; MetaNetX MNXR101934

3. Dinucleosidetriphosphatase, EC 3.6.1.29
   P1,P3-Bis(5'-adenosyl) triphosphate + H2O => ADP + AMP + 2 H+  (cytosol)
   Rhea 13895, 13893; KEGG R00187; MetaNetX MNXR96340

Subsystem: Nucleotides